# Oxidative phosphorylation - Buchnera aphidicola Ua (Uroleucon ambrosiae)
KEGG pathway buh00190
Organism: Buchnera aphidicola Ua (Uroleucon ambrosiae) (Prokaryotes > Bacteria > Enterobacteria > Buchnera)
Genes are placed on KEGG's reference pathway by orthology. The organism may not use every step.
Class: Metabolism > Energy metabolism

## Reactions
* Ubiquinone + NADH + H+ => Ubiquinol + NAD+. Ubiquinone + NADH + H+ + 4 H+ <=> Ubiquinol + NAD+ + 4 H+ (R11945, EC 7.1.1.2). Catalysed by NADH-quinone oxidoreductase subunit A: nuoA (BUAMB_142); NADH-quinone oxidoreductase subunit B: nuoB (BUAMB_143); NADH-quinone oxidoreductase subunit E: nuoE (BUAMB_145); NADH-quinone oxidoreductase subunit F: nuoF (BUAMB_146); NADH-quinone oxidoreductase subunit G: nuoG (BUAMB_147); NADH-quinone oxidoreductase subunit H: nuoH (BUAMB_148); NADH-quinone oxidoreductase subunit I: nuoI (BUAMB_149); NADH-quinone oxidoreductase subunit J: nuoJ (BUAMB_150); NADH-quinone oxidoreductase subunit K: nuoK (BUAMB_151); NADH-quinone oxidoreductase subunit L: nuoL (BUAMB_152); NADH-quinone oxidoreductase subunit M: nuoM (BUAMB_153); NADH-quinone oxidoreductase subunit N: nuoN (BUAMB_154); NADH-quinone oxidoreductase subunit C/D: nuoCD (BUAMB_144).

## Other genes on the map
* cyoE (BUAMB_442): protoheme IX farnesyltransferase [K02257; EC 2.5.1.141]
* cyoD (BUAMB_443): cytochrome O ubiquinol oxidase subunit IV [K02300]
* cyoC (BUAMB_444): cytochrome O ubiquinol oxidase subunit III [K02299]
* cyoB (BUAMB_445): cytochrome O ubiquinol oxidase subunit I [K02298; EC 7.1.1.3]
* cyoA (BUAMB_446): cytochrome O ubiquinol oxidase subunit II [K02297; EC 7.1.1.3]
* atpA (BUAMB_006): F0F1 ATP synthase subunit alpha [K02111; EC 7.1.2.2, 7.2.2.1]
* atpD (BUAMB_008): F0F1 ATP synthase subunit beta [K02112; EC 7.1.2.2, 7.2.2.1]
* atpG (BUAMB_007): F0F1 ATP synthase subunit gamma [K02115]
* atpH (BUAMB_005): F0F1 ATP synthase subunit delta [K02113]
* atpC (BUAMB_009): F0F1 ATP synthase subunit epsilon [K02114]
* atpB (BUAMB_002): F0F1 ATP synthase subunit A [K02108]
* atpF (BUAMB_004): F0F1 ATP synthase subunit B [K02109]
* atpE (BUAMB_003): F0F1 ATP synthase subunit C [K02110]
* ppa (BUAMB_083): inorganic pyrophosphatase [K01507; EC 3.6.1.1]

## Modules complete in this genome
* NADH:quinone oxidoreductase, prokaryotes (M00144)
* Cytochrome o ubiquinol oxidase (M00417)
* F-type ATPase, prokaryotes and chloroplasts (M00157)
